Valine, leucine, and isoleucine metabolism in Escherichia coli (genome 562.55296)
Subsystem of BiGGr 562_55296, a genome-scale metabolic model of Escherichia coli (genome 562.55296). It holds 16 reactions and 16 genes.
The model file names no subsystems; reactions are grouped by the subsystem or pathway that their identifiers have in BiGG, VMH, KEGG or MetaCyc, so a group may be only a fragment of its pathway.

reaction | equation | compartment | EC | gene rule | PMID
IPMD: 3-isopropylmalate dehydrogenase | (2R,3S)-3-isopropylmalate(2-) + NAD(1-) => (2S)-2-isopropyl-3-oxosuccinate(2-) + hydron + NADH(2-) | cytosol | 1.1.1.85 | HPMMEPBK_03800 or HPMMEPBK_00899 | -
OMCDC: 2-Oxo-4-methyl-3-carboxypentanoate decarboxylation | (2S)-2-isopropyl-3-oxosuccinate(2-) + hydron => 4-methyl-2-oxopentanoate + CO2 | cytosol | 1.1.1.85 | none (spontaneous) | -
LEUTAi: leucine transaminase (irreversible) | 4-methyl-2-oxopentanoate + L-glutamate(1-) => 2-oxoglutarate(2-) + L-leucine zwitterion | cytosol | 2.6.1.42, 2.6.1.6, 2.6.1.67 | HPMMEPBK_03055 or HPMMEPBK_03356 | -
ILETA: isoleucine transaminase | 2-oxoglutarate(2-) + L-isoleucine zwitterion <=> (S)-3-methyl-2-oxovalerate + L-glutamate(1-) | cytosol | 2.6.1.42 | HPMMEPBK_03055 | -
VALTA: valine transaminase | 2-oxoglutarate(2-) + L-valine zwitterion <=> 3-methyl-2-oxobutanoate + L-glutamate(1-) | cytosol | 2.6.1.42, 2.6.1.6 | HPMMEPBK_03055 | -
IPPS: 2-isopropylmalate synthase | 3-methyl-2-oxobutanoate + acetyl-CoA(4-) + H2O => (2S)-2-isopropylmalate(2-) + coenzyme A(4-) + hydron | cytosol | 2.3.3.13 | HPMMEPBK_03801 | -
IPPMIb: 2-isopropylmalate hydratase | 2-isopropylmaleate(2-) + H2O <=> (2S)-2-isopropylmalate(2-) | cytosol | 4.2.1.33 | HPMMEPBK_03798 and HPMMEPBK_03799 | -
ACHBS: 2-aceto-2-hydroxybutanoate synthase | 2-oxobutanoate + hydron + pyruvate => (S)-2-acetyl-2-hydroxybutanoate + CO2 | cytosol | 2.2.1.6 | (HPMMEPBK_02958 and HPMMEPBK_02959) or (HPMMEPBK_03803 and HPMMEPBK_03804) | -
KARA2: ketol-acid reductoisomerase (2-Acetolactate) | (S)-2-acetyl-2-hydroxybutanoate + hydron + NADPH(4-) <=> (2R,3R)-2,3-dihydroxy-3-methylpentanoate + NADP(3-) | cytosol | 1.1.1.86 | HPMMEPBK_03059 | -
DHAD2: Dihydroxy-acid dehydratase (2,3-dihydroxy-3-methylpentanoate) | (2R,3R)-2,3-dihydroxy-3-methylpentanoate => (S)-3-methyl-2-oxovalerate + H2O | cytosol | 4.2.1.9 | HPMMEPBK_03056 | -
KARA1: ketol-acid reductoisomerase (2,3-dihydroxy-3-methylbutanoate) | (R)-2,3-dihydroxy-3-methylbutanoate + NADP(3-) <=> (2S)-2-hydroxy-2-methyl-3-oxobutanoate + hydron + NADPH(4-) | cytosol | 1.1.1.383, 1.1.1.86 | HPMMEPBK_03059 | -
ACLS: acetolactate synthase | hydron + 2 pyruvate => (2S)-2-hydroxy-2-methyl-3-oxobutanoate + CO2 | cytosol | 2.2.1.6 | (HPMMEPBK_03803 and HPMMEPBK_03804) or (HPMMEPBK_02958 and HPMMEPBK_02959) | -
VPAMTr: Valine-pyruvate aminotransferase | 3-methyl-2-oxobutanoate + L-alanine <=> pyruvate + L-valine zwitterion | cytosol | 2.6.1.66 | HPMMEPBK_02857 | -
DHAD1: dihydroxy-acid dehydratase (2,3-dihydroxy-3-methylbutanoate) | (R)-2,3-dihydroxy-3-methylbutanoate => 3-methyl-2-oxobutanoate + H2O | cytosol | 4.2.1.9 | HPMMEPBK_03056 | -
IPPMIa: 3-isopropylmalate dehydratase | (2R,3S)-3-isopropylmalate(2-) <=> 2-isopropylmaleate(2-) + H2O | cytosol | 4.2.1.33 | HPMMEPBK_03798 and HPMMEPBK_03799 | -
THRD_L: L-threonine deaminase | L-threonine zwitterion => 2-oxobutanoate + ammonium | cytosol | 4.3.1.19 | HPMMEPBK_03057 or HPMMEPBK_02373 | -